bin13.mdl (vicru93/Community-scale-metabolic-modelling-in-AD): Methane metabolism
Organism: an organism or community that the file does not name
29 reactions and 68 genes.
The model file names no subsystems; reactions are grouped by the subsystem or pathway that their identifiers have in BiGG, VMH, KEGG or MetaCyc, so a group may be only a fragment of its pathway.

1. D-Fructose-1,6-bisphosphate 1-phosphohydrolase, EC 3.1.3.11
   H2O + D-fructose-1,6-bisphosphate -> Phosphate + D-fructose-6-phosphate  (cytosol)
   Genes: bin13.fa_assembly.RAST.CDS.3125 and bin13.fa_assembly.RAST.CDS.3125_mRNA

2. D-arabino-hex-3-ulose-6-phosphate isomerase, EC 5.3.1.27
   D-arabino-6-Phospho-hex-3-ulose <-> D-fructose-6-phosphate  (cytosol)
   Genes: bin13.fa_assembly.RAST.CDS.261 and bin13.fa_assembly.RAST.CDS.261_mRNA

3. D-fructose-1,6-bisphosphate D-glyceraldehyde-3-phosphate-lyase (glycerone-phosphate-forming), EC 4.1.2.13
   D-fructose-1,6-bisphosphate <-> Glycerone-phosphate + Glyceraldehyde3-phosphate  (cytosol)
   Genes: bin13.fa_assembly.RAST.CDS.2478

4. sulfopyruvate carboxy-lyase, EC 4.1.1.79
   H+ + 3-Sulfopyruvate -> CO2 + Sulfoacetaldehyde  (cytosol)
   Genes: bin13.fa_assembly.RAST.CDS.2894

5. rxn11858, EC 4.1.3.-
   H2O + Acetyl-CoA + 2-Oxoadipate -> CoA + H+ + (R)-(homo)2citrate  (cytosol)
   Genes: bin13.fa_assembly.RAST.CDS.119 and bin13.fa_assembly.RAST.CDS.119_mRNA

6. (R)-(homo)2citrate dehydratase, EC 4.2.1.114
   (R)-(homo)2citrate <-> H2O + cis-(homo)2aconitate  (cytosol)
   Genes: bin13.fa_assembly.RAST.CDS.2680_mRNA and bin13.fa_assembly.RAST.CDS.2972 and bin13.fa_assembly.RAST.CDS.2972_mRNA and bin13.fa_assembly.RAST.CDS.2680

7. cis-(homo)2aconitate hydrolase, EC 4.2.1.114
   H2O + cis-(homo)2aconitate <-> (-)threo-iso(homo)2citrate  (cytosol)
   Genes: bin13.fa_assembly.RAST.CDS.2680_mRNA and bin13.fa_assembly.RAST.CDS.2972 and bin13.fa_assembly.RAST.CDS.2972_mRNA and bin13.fa_assembly.RAST.CDS.2680

8. (-)-threo-iso(homo)2-citrate:NAD+ oxidoreductase (decarboxylating)
   NAD + (-)threo-iso(homo)2citrate -> NADH + CO2 + 2-Oxopimelate  (cytosol)
   Genes: bin13.fa_assembly.RAST.CDS.2677_mRNA and bin13.fa_assembly.RAST.CDS.2677

9. rxn11859, EC 4.1.3.-
   H2O + Acetyl-CoA + 2-Oxopimelate -> CoA + H+ + (R)-(homo)3citrate  (cytosol)
   Genes: bin13.fa_assembly.RAST.CDS.119 and bin13.fa_assembly.RAST.CDS.119_mRNA

10. (R)-(homo)3citrate dehydratase, EC 4.2.1.114
   (R)-(homo)3citrate <-> H2O + cis-(homo)3aconitate  (cytosol)
   Genes: bin13.fa_assembly.RAST.CDS.2680_mRNA and bin13.fa_assembly.RAST.CDS.2972 and bin13.fa_assembly.RAST.CDS.2972_mRNA and bin13.fa_assembly.RAST.CDS.2680

11. cis-(homo)3aconitate hydrolase, EC 4.2.1.114
   H2O + cis-(homo)3aconitate -> (-)threo-iso(homo)3citrate  (cytosol)

12. (-)-threo-iso(homo)3-citrate:NAD+ oxidoreductase (decarboxylating)
   NAD + (-)threo-iso(homo)3citrate -> NADH + CO2 + 2-Oxosuberate  (cytosol)
   Genes: bin13.fa_assembly.RAST.CDS.2677_mRNA and bin13.fa_assembly.RAST.CDS.2677

13. rxn11855
   H+ + 2-Oxosuberate -> CO2 + 7-oxoheptanoic acid  (cytosol)

14. GTP:2-phospho-L-lactate guanylyltransferase, EC 2.7.7.68
   GTP + (2S)-2-(phosphonatooxy)propanoate <-> PPi + lactyl-(2)-diphospho-(5')-guanosine  (cytosol)
   Genes: bin13.fa_assembly.RAST.CDS.430 and bin13.fa_assembly.RAST.CDS.430_mRNA

15. (2S)-lactyl-2-diphospho-5'-guanosine:7,8-didemethyl-8-hydroxy-5-deazariboflavin lactylphosphotransferase, EC 2.7.8.28
   7,8-didemethyl-8-hydroxy-5-deazariboflavin + lactyl-(2)-diphospho-(5')-guanosine -> H+ + GMP + 10-[(2S,3S,4R)-5-{[(1S)-1-carboxylatoethyl phosphonato]oxy}-2,3,4-trihydroxypentyl]-8-hydroxy- 2,4-dioxo-2H,3H,4H,10H-pyrimido[4,5-b]quinolin-3-ide  (cytosol)
   Genes: bin13.fa_assembly.RAST.CDS.2778_mRNA and bin13.fa_assembly.RAST.CDS.2778

16. L-glutamate:coenzyme F420-0 ligase (GDP-forming), EC 6.3.2.31
   L-Glutamate + GTP + 10-[(2S,3S,4R)-5-{[(1S)-1-carboxylatoethyl phosphonato]oxy}-2,3,4-trihydroxypentyl]-8-hydroxy- 2,4-dioxo-2H,3H,4H,10H-pyrimido[4,5-b]quinolin-3-ide -> Phosphate + GDP + H+ + Coenzyme F420-1  (cytosol)
   Genes: bin13.fa_assembly.RAST.CDS.2010

17. L-glutamate:coenzyme F420-1 ligase (GDP-forming), EC 6.3.2.34
   L-Glutamate + GTP + Coenzyme F420-1 -> Phosphate + GDP + H+ + Coenzyme F420  (cytosol)
   Genes: bin13.fa_assembly.RAST.CDS.2010

18. 5,10-Methylenetetrahydromethanopterin:coenzyme-F420 oxidoreductase, EC 1.5.99.11, 1.5.98.2
   Reduced coenzyme F420 + 5,10-Methylenetetrahydromethanopterin <-> Coenzyme F420 + 5-Methyl-H4MPT  (cytosol)
   Genes: bin13.fa_assembly.RAST.CDS.2887_mRNA and bin13.fa_assembly.RAST.CDS.2887

19. 5,10-Methylenetetrahydromethanopterin:coenzyme-F420 oxidoreductase, EC 1.12.98.2, 1.5.99.9, 1.5.98.1
   H+ + Coenzyme F420 + 5,10-Methylenetetrahydromethanopterin <-> Reduced coenzyme F420 + 5,10-Methenyltetrahydromethanopterin  (cytosol)
   Genes: bin13.fa_assembly.RAST.CDS.1410 and bin13.fa_assembly.RAST.CDS.1410_mRNA

20. 5,10-Methenyltetrahydromethanopterin 10-hydrolase (decyclizing), EC 3.5.4.27
   H2O + 5,10-Methenyltetrahydromethanopterin <-> H+ + 5-Formyl-H4MPT  (cytosol)
   Genes: bin13.fa_assembly.RAST.CDS.2771 and bin13.fa_assembly.RAST.CDS.2771_mRNA

21. Formylmethanofuran:5,6,7,8-tetrahydromethanopterin 5-formyltransferase, EC 2.3.1.101
   Methanofuran + 5-Formyl-H4MPT -> H+ + Formylmethanofuran + H4MPT  (cytosol)
   Genes: bin13.fa_assembly.RAST.CDS.1324 and bin13.fa_assembly.RAST.CDS.1324_mRNA

22. rxn07847, EC 4.2.1.147, 4.3.-.-
   Formaldehyde + H4MPT <-> H2O + 5,10-Methylenetetrahydromethanopterin  (cytosol)
   Genes: bin13.fa_assembly.RAST.CDS.412

23. 5-Methyl-5,6,7,8-tetrahydromethanopterin:2-mercaptoethanesulfonate 2-methyltransferas, EC 2.1.1.86
   CoM [cytosol] + 5-Methyl-H4MPT [cytosol] + 2 Na+ [cytosol] <-> H4MPT [cytosol] + Methyl CoM [cytosol] + 2 Na+ [extracellular space]
   Genes: bin13.fa_assembly.RAST.CDS.2425_mRNA and bin13.fa_assembly.RAST.CDS.2447 and bin13.fa_assembly.RAST.CDS.2447_mRNA and bin13.fa_assembly.RAST.CDS.2445_mRNA and bin13.fa_assembly.RAST.CDS.2424 and bin13.fa_assembly.RAST.CDS.2446 and bin13.fa_assembly.RAST.CDS.2426 and bin13.fa_assembly.RAST.CDS.2450 and bin13.fa_assembly.RAST.CDS.2449 and bin13.fa_assembly.RAST.CDS.2446_mRNA and bin13.fa_assembly.RAST.CDS.2426_mRNA and bin13.fa_assembly.RAST.CDS.2448_mRNA and bin13.fa_assembly.RAST.CDS.2450_mRNA and bin13.fa_assembly.RAST.CDS.2425 and bin13.fa_assembly.RAST.CDS.2424_mRNA and bin13.fa_assembly.RAST.CDS.2445 and bin13.fa_assembly.RAST.CDS.2448 and bin13.fa_assembly.RAST.CDS.2449_mRNA

24. 2-(Methylthio)ethanesulfonate:N-(7-thioheptanoyl)-3-O-phosphothreonine S-(2-sulfoethyl)thiotransferase, EC 2.8.4.1
   Methyl CoM + HTP <-> H+ + Methane + CoM-S-S-CoB  (cytosol)
   Genes: bin13.fa_assembly.RAST.CDS.851_mRNA and bin13.fa_assembly.RAST.CDS.1381_mRNA and bin13.fa_assembly.RAST.CDS.848_mRNA and bin13.fa_assembly.RAST.CDS.851 and bin13.fa_assembly.RAST.CDS.852_mRNA and bin13.fa_assembly.RAST.CDS.852 and bin13.fa_assembly.RAST.CDS.1381 and bin13.fa_assembly.RAST.CDS.848

25. Coenzyme B:coenzyme M:methanophenazine oxidoreductase, EC 1.8.98.1
   H+ + CoM-S-S-CoB + Dihydromethanophenazine <-> CoM + HTP + Methanophenazine  (cytosol)
   Genes: (bin13.fa_assembly.RAST.CDS.1298_mRNA and bin13.fa_assembly.RAST.CDS.2976_mRNA and bin13.fa_assembly.RAST.CDS.2976 and bin13.fa_assembly.RAST.CDS.1298) or (bin13.fa_assembly.RAST.CDS.1297_mRNA and bin13.fa_assembly.RAST.CDS.2792 and bin13.fa_assembly.RAST.CDS.1297 and bin13.fa_assembly.RAST.CDS.2792_mRNA) or (bin13.fa_assembly.RAST.CDS.2791 and bin13.fa_assembly.RAST.CDS.1574 and bin13.fa_assembly.RAST.CDS.1574_mRNA and bin13.fa_assembly.RAST.CDS.2791_mRNA)

26. L-glutamate:coenzyme gamma-F420-2 (ADP-forming), EC 6.3.2.32
   ATP + L-Glutamate + Coenzyme F420 -> ADP + Phosphate + H+ + 5-O-({[(2S)-1-{[(1S)-1-carboxylato-4-{[(1S)-1-carboxylato-4-{[(1S)-1,3-dicarboxylatopropyl]amino}-4-oxobutyl]amino}-4-oxobutyl]amino}-1-oxopropan-2-yl]oxy}phosphinato)-1-deoxy-1-(8-hydroxy-2,4-dioxo-2H-pyrimido[4,5-b]quinolin-3-id-10(4H)-yl)-D-ribitol  (cytosol)
   Genes: bin13.fa_assembly.RAST.CDS.287 and bin13.fa_assembly.RAST.CDS.287_mRNA

27. S-(hydroxymethyl)glutathione synthase, EC 4.4.1.22
   GSH + Formaldehyde <-> S-(Hydroxymethyl)glutathione  (cytosol)

28. 7-mercaptoheptanoylthreonine synthase
   ATP + L-Threonine + 7-mercaptoheptanoic acid -> ADP + Phosphate + H+ + 7-mercaptoheptanoylthreonine  (cytosol)

29. coenzyme b synthatse, EC 2.7.1.-
   7-mercaptoheptanoylthreonine + ATP -> ADP + HTP  (cytosol)